One subsystem of AGORA2 Enterococcus faecium VRE 110, a genome-scale metabolic model of Enterococcus faecium VRE 110, version 2.01: 29 reactions and 40 genes.

reaction | equation | compartment | EC | gene rule | PMID
6-phospho-beta-glucosidase | H2O + Salicin 6-phosphate => 2-(Hydroxymethyl)phenol + D-Glucose 6-phosphate | cytosol | 3.2.1.86 | SM7_RS13800 or SM7_RS13805 or SM7_RS07415 or SM7_RS09150 or SM7_RS06295 or SM7_RS09165 | -
alpha-D-Glucose 6-phosphate ketol-isomerase | D-Glucose 6-phosphate <=> beta-D-glucose 6-phosphate | cytosol | 5.3.1.9 | SM7_RS14575 | -
beta-D-Glucose 6-phosphate ketol-isomerase | beta-D-glucose 6-phosphate <=> D-Fructose 6-phosphate | cytosol | 5.3.1.9 | SM7_RS14575 | -
Phosphofructokinase | ATP + D-Fructose 6-phosphate => ADP + D-Fructose 1,6-bisphosphate + H+ | cytosol | 2.7.1.11 | 1157473.3.254_22.peg | -
Fructose-Bisphosphate Aldolase | D-Fructose 1,6-bisphosphate <=> Dihydroxyacetone phosphate + Glyceraldehyde 3-phosphate | cytosol | 4.1.2.13 | 1157473.3.2754_5.peg or 1157473.3.371_5.peg | -
Triose-Phosphate Isomerase | Dihydroxyacetone phosphate <=> Glyceraldehyde 3-phosphate | cytosol | 5.3.1.1 | 1157473.3.1243_45.peg | -
Glyceraldehyde-3-Phosphate Dehydrogenase | Glyceraldehyde 3-phosphate + NAD+ + phosphate <=> 3-Phospho-D-glyceroyl phosphate + H+ + NADH | cytosol | 1.2.1.12, 1.2.1.59 | 1157473.3.1241_11.peg or 1157473.3.1925_11.peg | -
Phosphoglycerate Kinase | 3-Phospho-D-glycerate + ATP <=> 3-Phospho-D-glyceroyl phosphate + ADP | cytosol | 2.7.2.3 | 1157473.3.1242_30.peg | -
Fructose-Bisphosphatase | D-Fructose 1,6-bisphosphate + H2O => D-Fructose 6-phosphate + phosphate | cytosol | 3.1.3.11 | 1157473.3.1209_9.peg | -
Glucose-6-Phosphate Isomerase | D-Glucose 6-phosphate <=> D-Fructose 6-phosphate | cytosol | 5.3.1.9 | 1157473.3.1476_27.peg | -
phosphoglucomutase | beta D-Glucose 1-phosphate <=> beta-D-glucose 6-phosphate | cytosol | 5.4.2.2 | SM7_RS10720 or SM7_RS12610 or SM7_RS11145 or SM7_RS06220 or SM7_RS08975 | -
Phosphoglucomutase | D-Glucose 1-phosphate <=> D-Glucose 6-phosphate | cytosol | 5.4.2.2, 5.4.2.5, 5.4.2.8 | SM7_RS13815 | -
Salicin 6 phosphate glucohydrolase | H2O + Salicin 6-phosphate => 2-(Hydroxymethyl)phenol + beta-D-glucose 6-phosphate | cytosol | 3.2.1.86 | SM7_RS06295 or SM7_RS09165 or SM7_RS09150 or SM7_RS07415 or SM7_RS13800 or SM7_RS13805 | -
Arbutin 6-phosphate glucohydrolase | Arbutin 6-phosphate + H2O => D-Glucose 6-phosphate + Hydroquinone | cytosol | 3.2.1.86 | SM7_RS07415 or SM7_RS13805 or SM7_RS13800 or SM7_RS09165 or SM7_RS06295 or SM7_RS09150 | -
Arbutin 6-phosphate glucohydrolase | Arbutin 6-phosphate + H2O => beta-D-glucose 6-phosphate + Hydroquinone | cytosol | 3.2.1.86 | SM7_RS07415 or SM7_RS13800 or SM7_RS13805 or SM7_RS06295 or SM7_RS09165 or SM7_RS09150 | -
Acetyl Coenzyme A Synthetase | Acetate + ATP + CoA => Acetyl-CoA + AMP + Diphosphate | cytosol | 6.2.1.1 | - | -
pyruvate dehydrogenase (dihydrolipoamide) reversible | S-Acetyldihydrolipoamide + CoA <=> Acetyl-CoA + dihydrolipoamide | cytosol | 2.3.1.12 | SM7_RS17045 | -
pyruvate dehydrogenase (dihydrolipoamide dehydrogenase) | dihydrolipoamide + NAD+ => H+ + lipoamide + NADH | cytosol | 1.8.1.4 | SM7_RS17040 or SM7_RS06760 | -
alcohol dehydrogenase (ethanol) | Ethanol + NAD+ <=> Acetaldehyde + H+ + NADH | cytosol | 1.1.1.1, 1.1.1.71 | SM7_RS09750 or SM7_RS07390 | -
6-phospho-beta-glucosidase | 6-Phospho-beta-D-glucosyl-(1,4)-D-glucose + H2O => D-Glucose 6-phosphate + D-glucose | cytosol | 3.2.1.86 | SM7_RS13800 or SM7_RS13805 or SM7_RS07415 or SM7_RS09150 or SM7_RS06295 or SM7_RS09165 | -
aldose 1-epimerase (glucose), reversible | beta D-glucose <=> D-glucose | cytosol | 5.1.3.3 | SM7_RS08825 or SM7_RS06865 or SM7_RS08980 | -
Hexokinase (D-Glucose:ATP) | ATP + D-glucose => ADP + D-Glucose 6-phosphate + H+ | cytosol | 2.7.1.1, 2.7.1.2 | SM7_RS14710 | -
Enolase | D-Glycerate 2-phosphate <=> H2O + Phosphoenolpyruvate | cytosol | 4.2.1.11 | 1157473.3.1244_3.peg | -
Pyruvate Kinase | ADP + H+ + Phosphoenolpyruvate => ATP + Pyruvate | cytosol | 2.7.1.40 | 1157473.3.255_36.peg | -
L-Lactate Dehydrogenase | L-lactate + NAD+ <=> H+ + NADH + Pyruvate | cytosol | 1.1.1.27 | SM7_RS16325 or SM7_RS11995 | -
fructose-1-phosphate kinase | ATP + D-Fructose 1-phosphate => ADP + D-Fructose 1,6-bisphosphate + H+ | cytosol | 2.7.1.56 | SM7_RS15190 and unknown gene | -
ATPD-glucose 6-phosphotransferase | ATP + beta D-glucose => ADP + beta-D-glucose 6-phosphate + H+ | cytosol | 2.7.1.1 | SM7_RS14710 | -
Phosphofructokinase | ATP + D-Tagatose 6-phosphate => ADP + H+ + D-Tagatose 1,6-biphosphate | cytosol | 2.7.1.11 | (SM7_RS15190 and unknown gene) or SM7_RS08315 | -
Phosphoglycerate Mutase | D-Glycerate 2-phosphate <=> 3-Phospho-D-glycerate | cytosol | 5.4.2.1, 5.4.2.11, 5.4.2.12 | 1157473.3.1643_33.peg or 1157473.3.2823_33.peg or 1157473.3.639_33.peg | -

Subsystem: Glycolysis/gluconeogenesis